Unconfirmed_Organism:_Acetitomaculum_ruminis_DSM_5522_SEED_model (opencobra/COBRA.papers): Nicotinate and nicotinamide metabolism
Organism: Acetitomaculum ruminis DSM 5522
8 reactions and 7 genes.
The model file names no subsystems; reactions are grouped by the subsystem or pathway that their identifiers have in BiGG, VMH, KEGG or MetaCyc, so a group may be only a fragment of its pathway.

- ATP + NAD <-> NADP + ADP + H+ in the cytosol_0. ATP:NAD+ 2'-phosphotransferase (EC 2.7.1.23), encoded by BM153_RS02065.
- O2 + L-Aspartate -> H2O2 + H+ + Iminoaspartate in the cytosol_0. L aspartate oxygen oxidoreductase (EC 1.4.3.16), encoded by BM153_RS07330.
- Glycerone-phosphate + Iminoaspartate -> 2 H2O + Phosphate + Quinolinate in the cytosol_0. glycerone phosphate iminosuccinate alkyltransferase cyclizing (EC 2.5.1.72), encoded by BM153_RS07325.
- H+ + PRPP + Quinolinate -> CO2 + PPi + Nicotinate ribonucleotide in the cytosol_0. Nicotinate nucleotide pyrophosphate phosphoribosyltransferase carboxylating (EC 2.4.2.19), encoded by BM153_RS07335.
- ATP + Nicotinate ribonucleotide <-> PPi + Deamido-NAD in the cytosol_0. ATP:nicotinamide-nucleotide adenylyltransferase (EC 2.7.7.1, 2.7.7.18), encoded by BM153_RS00925.
- H2O + ATP + L-Glutamine + Deamido-NAD -> NAD + PPi + AMP + L-Glutamate + 2 H+ in the cytosol_0. Deamido-NAD+:L-glutamine amido-ligase (AMP-forming) (EC 6.3.5.1), encoded by BM153_RS05825.
- ATP + NH3 + Deamido-NAD -> NAD + PPi + AMP + 2 H+ in the cytosol_0. deamido NAD plus ammonia ligase AMP forming (EC 6.3.1.5, 6.3.5.1), encoded by BM153_RS05825.
- PPi + Nicotinate ribonucleotide <-> PRPP + Niacin in the cytosol_0. Nicotinate D ribonucleotide diphosphate phosphoribosyltransferase (EC 2.4.2.11), encoded by BM153_RS04560.